adenosylcobinamide-GDP biosynthesis from cobyrinate a,c-diamide in Limosilactobacillus reuteri
Subsystem of Lreu_ra_me (Lactobacillus_reuteri_MM41A_GEM), a genome-scale metabolic model of Limosilactobacillus reuteri. It holds 3 reactions and 3 genes.

- 4 ATP + adenosyl-cob(III)yrinate a,c-diamide + 4 L-glutamine + 4 H2O -> 4 ADP + adenosylcobyrate + 4 L-glutamate + 4 H+ + 4 phosphate in the unknownCompartment1. adenosyl-cobyrate synthase;adenosyl-cobyric acid synthase, encoded by MBLCLPDI_01861.
- ATP + adenosylcobyrate + (R)-1-amino-2-propanol O-2-phosphate -> adenosyl-cobinamide phosphate + ADP + H+ + phosphate in the unknownCompartment1. adenosylcobinamide-phosphate synthase, encoded by MBLCLPDI_01877.
- adenosyl-cobinamide phosphate + GTP + H+ -> adenosylcobinamide-GDP + diphosphate in the unknownCompartment1. adenosylcobinamide-phosphate guanylyltransferase;GTP:adenosylcobinamide-phosphate guanylyltransferase;cobinamide phosphate guanylyltransferase, encoded by MBLCLPDI_01855.